One subsystem of UTI89 (PaulineGHG/aucomana), a genome-scale metabolic model of an organism or community that the file does not name: 6 reactions and 6 genes.

reaction | equation | compartment | EC | gene rule | PMID
menaquinone-specific isochorismate synthase | chorismate <=> isochorismate | cytosol | - | (UTI89_C0595) or (UTI89_C2549) | -
2-succinyl-5-enolpyruvyl-6-hydroxy-3-cyclohexene-1-carboxylate | H+ + isochorismate + 2-oxoglutarate => CO2 + 2-succinyl-5-enolpyruvoyl-6-hydroxy-3-cyclohexene-1-carboxylate | cytosol | - | UTI89_C2548 | -
2-succinyl-6-hydroxy-2,4-cyclohexadiene-1-carboxylate synthase | 2-succinyl-5-enolpyruvoyl-6-hydroxy-3-cyclohexene-1-carboxylate => (1R,6R)-6-hydroxy-2-succinylcyclohexa-2,4-diene-1-carboxylate + pyruvate | cytosol | - | UTI89_C2548 | -
O-succinylbenzoate-CoA synthase | (1R,6R)-6-hydroxy-2-succinylcyclohexa-2,4-diene-1-carboxylate => 2-succinylbenzoate + H2O | cytosol | - | UTI89_C2544 | -
O-succinylbenzoic acid--CoA ligase | 2-succinylbenzoate + CoA + ATP => 4-(2'-carboxyphenyl)-4-oxobutyryl-CoA + AMP + diphosphate | cytosol | - | (UTI89_C2544) or (UTI89_C2543) | -
dihydroxynaphtoic acid synthetase | H+ + 4-(2'-carboxyphenyl)-4-oxobutyryl-CoA => 1,4-dihydroxy-2-naphthoyl-CoA + H2O | cytosol | - | UTI89_C2545 | -

Subsystem: 2-carboxy-1,4-naphthoquinol biosynthesis